A KEGG organism pathway
Organism: Caulobacter inopinatus (Prokaryotes > Bacteria > Alphaproteobacteria > Caulobacter)
Genes are placed on KEGG's reference pathway by orthology. The organism may not use every step.
Only part of this genome's gene assignments is listed here.

## Reactions
* Acetyl-CoA <=> Malonyl-CoA. ATP + Acetyl-CoA + HCO3- <=> ADP + Orthophosphate + Malonyl-CoA (R00742, EC 6.4.1.2). Catalysed by acetyl-CoA carboxylase, biotin carboxylase subunit: accC (ABOZ73_01210).
* (R)-Methylmalonyl-CoA <=> Succinyl-CoA (R00833, EC 5.4.99.2). Catalysed by methylmalonyl-CoA mutase: scpA (ABOZ73_01780).
* Succinate <=> Fumarate. Quinone + Succinate <=> Hydroquinone + Fumarate (R02164, EC 1.3.5.1). Catalysed by succinate dehydrogenase flavoprotein subunit: sdhA (ABOZ73_09435).
* Fumarate <=> (S)-Malate. (S)-Malate <=> Fumarate + H2O (R01082, EC 4.2.1.2). Catalysed by fumarate hydratase, class II: fumC (ABOZ73_14625).
* L-Malyl-CoA <=> Acetyl-CoA + Glyoxylate (R00473, EC 4.1.3.24). Catalysed by malyl-CoA/(S)-citramalyl-CoA lyase: ABOZ73_13520.
* Propanoyl-CoA <=> L-erythro-3-Methylmalyl-CoA. Propanoyl-CoA + Glyoxylate <=> L-erythro-3-Methylmalyl-CoA (R00934, EC 4.1.3.24). Catalysed by malyl-CoA/(S)-citramalyl-CoA lyase: ABOZ73_13520.
* (3S)-Citramalyl-CoA <=> Acetyl-CoA + Pyruvate (R00237, EC 4.1.3.25). Catalysed by malyl-CoA/(S)-citramalyl-CoA lyase: ABOZ73_13520.
* Pyruvate <=> Phosphoenolpyruvate. ATP + Pyruvate + Orthophosphate <=> AMP + Phosphoenolpyruvate + Diphosphate (R00206, EC 2.7.9.1). Catalysed by pyruvate, orthophosphate dikinase: ppdK (ABOZ73_16420).
* Oxaloacetate <=> (S)-Malate. (S)-Malate + NAD+ <=> Oxaloacetate + NADH + H+ (R00342, EC 1.1.1.37). Catalysed by malate dehydrogenase: mdh (ABOZ73_05485).
* Succinate <=> Succinyl-CoA. ATP + Succinate + CoA <=> ADP + Orthophosphate + Succinyl-CoA (R00405, EC 6.2.1.5). Catalysed by succinyl-CoA synthetase alpha subunit: sucD (ABOZ73_12435); succinyl-CoA synthetase beta subunit: sucC (ABOZ73_12430).
* Oxaloacetate + Acetyl-CoA <=> Citrate. Citrate + CoA <=> Acetyl-CoA + H2O + Oxaloacetate (R00351, EC 2.3.3.1). Catalysed by citrate synthase: gltA (ABOZ73_19050).
* 2-Oxoglutarate <=> L-Glutamate. L-Glutamate + NADP+ + H2O <=> 2-Oxoglutarate + Ammonia + NADPH + H+ (R00248, EC 1.4.1.13). Catalysed by glutamate synthase (NADPH) large chain: gltB (ABOZ73_09115).
* 3-Phospho-D-glyceroyl phosphate <=> D-Glyceraldehyde 3-phosphate. D-Glyceraldehyde 3-phosphate + Orthophosphate + NAD+ <=> 3-Phospho-D-glyceroyl phosphate + NADH + H+ (R01061, EC 1.2.1.12). Catalysed by glyceraldehyde 3-phosphate dehydrogenase (phosphorylating): gap (ABOZ73_13135).
* D-Fructose 1,6-bisphosphate <=> D-Fructose 6-phosphate. D-Fructose 1,6-bisphosphate + H2O <=> D-Fructose 6-phosphate + Orthophosphate (R00762, EC 3.1.3.11). Catalysed by fructose-1,6-bisphosphatase II / sedoheptulose-1,7-bisphosphatase: glpX (ABOZ73_18595).
* D-Erythrose 4-phosphate + D-Fructose 6-phosphate <=> Sedoheptulose 7-phosphate + D-Glyceraldehyde 3-phosphate. Sedoheptulose 7-phosphate + D-Glyceraldehyde 3-phosphate <=> D-Erythrose 4-phosphate + D-Fructose 6-phosphate (R08575, EC 2.2.1.2). Catalysed by transaldolase: fsa (ABOZ73_11620).
* Sedoheptulose 1,7-bisphosphate <=> Sedoheptulose 7-phosphate. Sedoheptulose 1,7-bisphosphate + H2O <=> Sedoheptulose 7-phosphate + Orthophosphate (R01845, EC 3.1.3.11, 3.1.3.37). Catalysed by fructose-1,6-bisphosphatase II / sedoheptulose-1,7-bisphosphatase: glpX.
* Glycine <=> L-Serine. 5,10-Methylenetetrahydrofolate + Glycine + H2O <=> Tetrahydrofolate + L-Serine (R00945, EC 2.1.2.1). Catalysed by glycine hydroxymethyltransferase: glyA (ABOZ73_18330).
* Acetate <=> Acetyl-CoA. ATP + Acetate + CoA <=> AMP + Diphosphate + Acetyl-CoA (R00235, EC 6.2.1.1). Catalysed by acetyl-CoA synthetase: acs (ABOZ73_10715).
* 5,10-Methylenetetrahydrofolate <=> 5-Methyltetrahydrofolate. 5-Methyltetrahydrofolate + NAD+ <=> 5,10-Methylenetetrahydrofolate + NADH + H+ (R07168, EC 1.5.1.54). Catalysed by methylenetetrahydrofolate reductase (NADH): metF (ABOZ73_14495).
* (2R)-3-Sulfolactate <=> 3-Sulfopyruvate. (2R)-3-Sulfolactate + NAD+ <=> 3-Sulfopyruvate + NADH + H+ (R07136, EC 1.1.1.37). Catalysed by malate dehydrogenase: mdh.
* Sulfate <=> Adenylyl sulfate. ATP + Sulfate <=> Diphosphate + Adenylyl sulfate (R00529, EC 2.7.7.4). Catalysed by bifunctional enzyme CysN/CysC: cysN (ABOZ73_00985); sulfate adenylyltransferase subunit 2: cysD (ABOZ73_00980).
* Adenylyl sulfate <=> 3'-Phosphoadenylyl sulfate. ATP + Adenylyl sulfate <=> ADP + 3'-Phosphoadenylyl sulfate (R00509, EC 2.7.1.25). Catalysed by bifunctional enzyme CysN/CysC: cysN.
* Pyruvate <=> Phosphoenolpyruvate. ATP + Pyruvate <=> ADP + Phosphoenolpyruvate (R00200, EC 2.7.1.40). Catalysed by pyruvate kinase: pyk (ABOZ73_06380).
* Pyruvate <=> Acetyl-CoA. Pyruvate + CoA + NAD+ <=> Acetyl-CoA + CO2 + NADH + H+ (R00209, EC 1.2.1.104). Catalysed by pyruvate dehydrogenase E1 component subunit alpha: pdhA (ABOZ73_19125); dihydrolipoyl dehydrogenase: lpdA (ABOZ73_12460), lpdA (ABOZ73_19140).
* L-Glutamate <=> L-Glutamine. 2 L-Glutamate + NADP+ <=> L-Glutamine + 2-Oxoglutarate + NADPH + H+ (R00114, EC 1.4.1.13). Catalysed by glutamate synthase (NADPH) large chain: gltB.
* 2-Oxoglutarate <=> Succinyl-CoA. 2-Oxoglutarate + CoA + NAD+ <=> Succinyl-CoA + CO2 + NADH + H+ (R08549, EC 1.2.1.105). Catalysed by dihydrolipoyl dehydrogenase: lpdA; 2-oxoglutarate dehydrogenase E2 component (dihydrolipoamide succinyltransferase): odhB (ABOZ73_12450).
* 5-Aminolevulinate <=> Porphobilinogen. 2 5-Aminolevulinate <=> Porphobilinogen + 2 H2O (R00036, EC 4.2.1.24). Catalysed by porphobilinogen synthase: hemB (ABOZ73_18280).
* L-Serine <=> O-Acetyl-L-serine. L-Serine + Acetyl-CoA <=> O-Acetyl-L-serine + CoA (R00586, EC 2.3.1.30). Catalysed by serine O-acetyltransferase: cysE (ABOZ73_15235).
* L-Serine <=> 5,10-Methylenetetrahydromethanopterin. L-Serine + 5,6,7,8-Tetrahydromethanopterin <=> 5,10-Methylenetetrahydromethanopterin + Glycine + H2O (R09099, EC 2.1.2.1). Catalysed by glycine hydroxymethyltransferase: glyA.
* 2-Phospho-D-glycerate <=> 3-Phospho-D-glycerate (R01518, EC 5.4.2.11). Catalysed by 2,3-bisphosphoglycerate-dependent phosphoglycerate mutase: gpmA (ABOZ73_02965).
* 4-Hydroxybenzoate <=> 3,4-Dihydroxybenzoate. 4-Hydroxybenzoate + Oxygen + NADPH + H+ <=> 3,4-Dihydroxybenzoate + NADP+ + H2O (R01298, EC 1.14.13.2). Catalysed by p-hydroxybenzoate 3-monooxygenase: pobA (ABOZ73_06775).
* S-Formylglutathione <=> Formate. S-Formylglutathione + H2O <=> Formate + Glutathione (R00527, EC 3.1.2.12). Catalysed by S-formylglutathione hydrolase: fghA (ABOZ73_15050).
* D-Gluconic acid <=> 6-Phospho-D-gluconate. ATP + D-Gluconic acid <=> ADP + 6-Phospho-D-gluconate (R01737, EC 2.7.1.12). Catalysed by gluconokinase: ABOZ73_15390.
* 2-Dehydro-3-deoxy-D-gluconate <=> (4S)-4,6-Dihydroxy-2,5-dioxohexanoate. 2-Dehydro-3-deoxy-D-gluconate + NAD+ <=> (4S)-4,6-Dihydroxy-2,5-dioxohexanoate + NADH + H+ (R01542, EC 1.1.1.127). Catalysed by 2-dehydro-3-deoxy-D-gluconate 5-dehydrogenase: kduD (ABOZ73_16715).
* Ammonia <=> L-Glutamine. ATP + L-Glutamate + Ammonia <=> ADP + Orthophosphate + L-Glutamine (R00253, EC 6.3.1.2). Catalysed by glutamine synthetase: glnA (ABOZ73_17540).
* D-Glucose 1-phosphate <=> UDP-glucose. UTP + D-Glucose 1-phosphate <=> Diphosphate + UDP-glucose (R00289, EC 2.7.7.9). Catalysed by UTP--glucose-1-phosphate uridylyltransferase: galU (ABOZ73_11550).
* L-Homoserine <=> O-Succinyl-L-homoserine. Succinyl-CoA + L-Homoserine <=> CoA + O-Succinyl-L-homoserine (R01777, EC 2.3.1.46). Catalysed by homoserine O-acetyltransferase/O-succinyltransferase: ABOZ73_13590.
* 2,3,4,5-Tetrahydrodipicolinate <=> (2S,4S)-4-Hydroxy-2,3,4,5-tetrahydrodipicolinate. 2,3,4,5-Tetrahydrodipicolinate + NAD+ + H2O <=> (2S,4S)-4-Hydroxy-2,3,4,5-tetrahydrodipicolinate + NADH + H+ (R04198, EC 1.17.1.8). Catalysed by 4-hydroxy-tetrahydrodipicolinate reductase: dapB (ABOZ73_10695).
* 2,3,4,5-Tetrahydrodipicolinate <=> (2S,4S)-4-Hydroxy-2,3,4,5-tetrahydrodipicolinate. 2,3,4,5-Tetrahydrodipicolinate + NADP+ + H2O <=> (2S,4S)-4-Hydroxy-2,3,4,5-tetrahydrodipicolinate + NADPH + H+ (R04199, EC 1.17.1.8). Catalysed by 4-hydroxy-tetrahydrodipicolinate reductase: dapB.
* 2,3,4,5-Tetrahydrodipicolinate <=> N-Succinyl-2-L-amino-6-oxoheptanedioate. Succinyl-CoA + 2,3,4,5-Tetrahydrodipicolinate + H2O <=> CoA + N-Succinyl-2-L-amino-6-oxoheptanedioate (R04365, EC 2.3.1.117). Catalysed by 2,3,4,5-tetrahydropyridine-2,6-dicarboxylate N-succinyltransferase: dapD (ABOZ73_06080).

Name of this pathway: Microbial metabolism in diverse environments - Caulobacter inopinatus
KEGG pathway ciw01120
Class: Pathway map
